Polyketide sugar unit biosynthesis in Aliivibrio salmonicida (strain LFI1238)
Subsystem of Path2Models BMID000000141754, a genome-scale metabolic model of Aliivibrio salmonicida (strain LFI1238). It holds 4 reactions and 10 genes.
The model assigns no subsystems; reactions are grouped by the KEGG pathway of their KEGG reaction, so a group may be only a fragment of its pathway. Arrows are two-way because the pipeline did not curate directions.

- H(+) + dTDP-4-dehydro-6-deoxy-L-mannose(2-) + NADPH <-> NADP(+) + dTDP-6-deoxy-beta-L-mannose in the intracellular. dTDP-6-deoxy-L-talose:NADP+ 4-oxidoreductase (EC 1.1.1.133, 1.1.1.134), encoded by VSAL_I3020.
- dTDP-4-dehydro-6-deoxy-L-mannose(2-) <-> dTDP-4-dehydro-6-deoxy-alpha-D-glucose in the intracellular. dTDP-4-dehydro-6-deoxy-D-glucose 3,5-epimerase (EC 5.1.3.13), encoded by VSAL_I0177 or VSAL_I0246 or VSAL_I3021.
- H2O + dTDP-4-dehydro-6-deoxy-alpha-D-glucose <-> dTDP-alpha-D-glucose in the intracellular. dTDPglucose 4,6-hydro-lyase (EC 4.2.1.46), encoded by VSAL_I0180 or VSAL_I0243 or VSAL_I3018.
- H(+) + diphosphate(3-) + dTDP-alpha-D-glucose <-> H(+) + dTTP(3-) + alpha-D-glucose 1-phosphate(2-) in the intracellular. dTTP:alpha-D-glucose-1-phosphate thymidylyltransferase (EC 2.7.7.24, 2.7.7.33), encoded by VSAL_I0179 or VSAL_I0244 or VSAL_I3019.